Lreu_0531 (Lactobacillus_reuteri_MM41A_GEM): Cofactor and Prosthetic Group Biosynthesis
Organism: Limosilactobacillus reuteri
105 reactions and 69 genes.
The model file names no subsystems; reactions are grouped by the subsystem or pathway that their identifiers have in BiGG, VMH, KEGG or MetaCyc, so a group may be only a fragment of its pathway.

reaction | equation | compartment | EC | gene rule | PMID
3,4-Dihydroxy-2-butanone-4-phosphate synthase | D-Ribulose 5-phosphate → 3,4-dihydroxy-2-butanone 4-phosphate + Formate + H+ | cytosol | 4.1.99.12 | (MBLCLPDI_00966) or (MBLCLPDI_00966) | -
Riboflavin synthase | 4-(1-D-Ribitylamino)-5-aminouracil + 3,4-dihydroxy-2-butanone 4-phosphate → 6,7-Dimethyl-8-(1-D-ribityl)lumazine + 2 H2O + Phosphate | cytosol | 2.5.1.78, 2.5.1.9 | (MBLCLPDI_00965) or ((MBLCLPDI_00967 or (MBLCLPDI_00965 and MBLCLPDI_00967))) | -
Riboflavin synthase | 2 6,7-Dimethyl-8-(1-D-ribityl)lumazine → 4-(1-D-Ribitylamino)-5-aminouracil + Riboflavin | cytosol | 2.5.1.9 | (MBLCLPDI_00967) or ((MBLCLPDI_00967 or (MBLCLPDI_00965 and MBLCLPDI_00967))) | -
Riboflavin kinase | ATP + Riboflavin → ADP + FMN + H+ | cytosol | 2.7.1.26 | (MBLCLPDI_00787) or (MBLCLPDI_00787) | -
FMN adenylyltransferase | ATP + FMN + H+ → FAD + Diphosphate | cytosol | 2.7.7.2 | (MBLCLPDI_00787) or (MBLCLPDI_00787) | -
FMN reductase | FMN + H+ + NADH → Reduced FMN + NAD+ | cytosol | 1.5.1.-, 1.5.1.36, 1.5.1.39 | MBLCLPDI_00031 | -
FMN reductase | FMN + H+ + NADPH → Reduced FMN + NADP+ | cytosol | 1.5.1.-, 1.5.1.38, 1.5.1.39 | MBLCLPDI_00031 | -
flavin reductase | H+ + NADPH + Riboflavin → NADP+ + Reduced riboflavin | cytosol | 1.5.1.30, 1.5.1.41 | MBLCLPDI_01718 | -
Glutathione oxidoreductase | Oxidized glutathione + H+ + NADPH → 2 Reduced glutathione + NADP+ | cytosol | 1.8.1.7 | (MBLCLPDI_01561) or (MBLCLPDI_01561) | - Closed in the default model.
GTP cyclohydrolase I | GTP + H2O → 2-Amino-4-hydroxy-6-(erythro-1,2,3-trihydroxypropyl)dihydropteridine triphosphate + Formate + H+ | cytosol | 3.5.4.16 | (MBLCLPDI_01414) or (MBLCLPDI_01414) | -
Dihydroneopterin triphosphate pyrophosphatase | 2-Amino-4-hydroxy-6-(erythro-1,2,3-trihydroxypropyl)dihydropteridine triphosphate [cytosol] + H2O [cytosol] → Dihydroneopterin monophosphate [default] + Diphosphate [cytosol] | several | 3.6.1.67 | MBLCLPDI_01412 | -
Dihydroneopterin monophosphate dephosphorylase | Dihydroneopterin monophosphate [default] + H2O [cytosol] → Dihydroneopterin [default] + Phosphate [cytosol] | several | 3.6.1, 3.6.1.- | MBLCLPDI_00848 or MBLCLPDI_01579 | -
Dihydroneopterin aldolase reversible | Dihydroneopterin [default] ⇌ 6-hydroxymethyl dihydropterin [cytosol] + Glycolaldehyde [cytosol] | several | 4.1.2.25 | - | -
6-hydroxymethyl-dihydropterin pyrophosphokinase | 6-hydroxymethyl dihydropterin + ATP → 6-hydroxymethyl-dihydropterin pyrophosphate + AMP + H+ | cytosol | 2.7.6.3 | MBLCLPDI_01415 | -
Dihydropteroate synthase | 4-Aminobenzoate + 6-hydroxymethyl-dihydropterin pyrophosphate → Dihydropteroate + Diphosphate | cytosol | 2.5.1.15 | MBLCLPDI_01411 | -
Dihydrofolate synthase | ATP + Dihydropteroate + L-Glutamate → ADP + 7,8-Dihydrofolate + H+ + Phosphate | cytosol | 6.3.2.12, 6.3.2.17 | (MBLCLPDI_01413 or MBLCLPDI_00560) or ((MBLCLPDI_00560 or MBLCLPDI_01411 or MBLCLPDI_01413)) | -
dihydrofolate reductase | 7,8-Dihydrofolate + H+ + NADPH ⇌ NADP+ + 5,6,7,8-Tetrahydrofolate | cytosol | 1.5.1.3 | (MBLCLPDI_00858) or (MBLCLPDI_00858) | -
GTP diphosphokinase | ATP + GTP → AMP + Guanosine 3'-diphosphate 5'-triphosphate + H+ | cytosol | 2.7.6.5 | (MBLCLPDI_00062 or MBLCLPDI_00648 or MBLCLPDI_00809) or ((MBLCLPDI_00648 or MBLCLPDI_00809)) | -
Guanosine-5'-triphosphate,3'-diphosphate diphosphatase | Guanosine 3'-diphosphate 5'-triphosphate + H2O → H+ + Phosphate + Guanosine 3',5'-bis(diphosphate) | cytosol | 3.6.1.11, 3.6.1.40 | MBLCLPDI_00222 | -
Guanosine-3',5'-bis(diphosphate) 3'-diphosphatase | H2O + Guanosine 3',5'-bis(diphosphate) → GDP + Diphosphate | cytosol | 3.1.7.2 | - | -
Hydroxyethylthiazole kinase | 4-Methyl-5-(2-hydroxyethyl)-thiazole + ATP → 4-Methyl-5-(2-phosphoethyl)-thiazole + ADP + H+ | cytosol | 2.7.1.50 | (MBLCLPDI_01138) or (MBLCLPDI_01138) | -
Thiamine-phosphate diphosphorylase | 2-Methyl-4-amino-5-hydroxymethylpyrimidine diphosphate + 4-Methyl-5-(2-phosphoethyl)-thiazole + H+ → Diphosphate + Thiamin monophosphate | cytosol | 2.5.1.3 | (MBLCLPDI_01140) or ((MBLCLPDI_01139 or MBLCLPDI_01140)) | -
Thiamine-phosphate kinase | ATP + Thiamin monophosphate → ADP + Thiamine diphosphate | cytosol | 2.7.4.16 | - | -
Thiamin pyrophosphatase | H2O + Thiamine diphosphate → H+ + Phosphate + Thiamin monophosphate | cytosol | 3.6.1, 3.6.1.-, 3.6.1.15 | MBLCLPDI_01795 | -
Hydroxymethylpyrimidine kinase (ATP) | 4-Amino-5-hydroxymethyl-2-methylpyrimidine + ATP → 4-Amino-2-methyl-5-phosphomethylpyrimidine + ADP + H+ | cytosol | 2.7.1.49 | (MBLCLPDI_01139) or (MBLCLPDI_01139) | -
Phosphomethylpyrimidine kinase | 4-Amino-2-methyl-5-phosphomethylpyrimidine + ATP → 2-Methyl-4-amino-5-hydroxymethylpyrimidine diphosphate + ADP | cytosol | 2.7.4.7 | (MBLCLPDI_01139) or (MBLCLPDI_01139) | -
2-Methyl-4-amino-5-hydroxymethylpyrimidine diphosphatase | 2-Methyl-4-amino-5-hydroxymethylpyrimidine diphosphate + H2O → 4-Amino-2-methyl-5-phosphomethylpyrimidine + H+ + Phosphate | cytosol | - | MBLCLPDI_01795 | -
NAD kinase | ATP + NAD+ → ADP + H+ + NADP+ | cytosol | 2.7.1.23 | (MBLCLPDI_00649) or (MBLCLPDI_00649) | -
NAD synthase (nh3) | ATP + Deamino-NAD+ + Ammonium → AMP + H+ + NAD+ + Diphosphate | cytosol | 6.3.1.5, 6.3.5.1 | (MBLCLPDI_00311) or (MBLCLPDI_00311) | -
gamma-glutamylcysteine synthetase | ATP [cytosol] + L-Cysteine [cytosol] + L-Glutamate [cytosol] → ADP [cytosol] + gamma-L-Glutamyl-L-cysteine [default] + H+ [cytosol] + Phosphate [cytosol] | several | 6.3.2.2 | (MBLCLPDI_00066) or ((MBLCLPDI_00066 or MBLCLPDI_01546)) | -
glutathione synthase | ATP [cytosol] + gamma-L-Glutamyl-L-cysteine [default] + Glycine [cytosol] → ADP [cytosol] + Reduced glutathione [cytosol] + H+ [cytosol] + Phosphate [cytosol] | several | 6.3.2.3 | MBLCLPDI_00066 | -
molybdenum cofactor synthase | molybdopterin ⇌ Molybdenum_cofactor | default | - | MBLCLPDI_01106 | -
nicotinamidase reversible | H2O [cytosol] + Nicotinamide [default] ⇌ Nicotinate [cytosol] + Ammonium [cytosol] | several | 3.5.1.19 | (MBLCLPDI_00169) or ((MBLCLPDI_00169 or MBLCLPDI_01582)) | -
S-adenosylmethione:2-demthylmenaquinole methyltransferase (menaquinone 8) | 2-Demethylmenaquinol 8 + S-Adenosyl-L-methionine → S-Adenosyl-L-homocysteine + H+ + Menaquinol 8 | cytosol | 2.1.1.163 | - | -
Biotin synthase | Dethiobiotin + 2 Sulfur ⇌ Biotin + Hydrogen sulfide | cytosol | 2.8.1.6 | - | -
Cyclic pyranopterin monophosphate synthase | GTP + H2O → Cyclic pyranopterin monophosphate + Diphosphate | cytosol | 4.1.99.18 | - | -
Molybdopterin synthase | Cyclic pyranopterin monophosphate + Cu2+ + 2 MoaD Protein with thiocarboxylate → 5 H+ + 2 MoaD Protein with carboxylate + Molybdopterin | cytosol | - | MBLCLPDI_01117 | -
Molybdopterin synthase sulfurylase | ATP + H+ + MoaD Protein with carboxylate → MoaD Protein with bound AMP + Diphosphate | cytosol | - | - | -
MoaD sulfuration (nadh, assumed) | IscS with bound sulfur + MoaD Protein with bound AMP + NADH → AMP + IscS sulfur acceptor protein + MoaD Protein with thiocarboxylate + NAD+ | cytosol | - | MBLCLPDI_00552 or MBLCLPDI_00685 | -
ISC Cysteine desulfuration | L-Cysteine + IscS sulfur acceptor protein → L-Alanine + IscS with bound sulfur | cytosol | - | MBLCLPDI_00552 or MBLCLPDI_00685 | -
Alanine transaminase | L-Alanine + Pyridoxal 5'-phosphate → Pyridoxamine 5'-phosphate + Pyruvate | cytosol | - | MBLCLPDI_00504 | -
Hypothetical enyme | H2O + Pyridoxamine 5'-phosphate → Phosphate + Pyridoxamine | cytosol | 3.1.3.74 | MBLCLPDI_00614 | -
Pyridoxamine kinase | ATP + Pyridoxamine → ADP + H+ + Pyridoxamine 5'-phosphate | cytosol | 2.7.1.35 | - | -
Pyridoxamine 5'-phosphate oxidase | H2O + O2 + Pyridoxamine 5'-phosphate → Hydrogen peroxide + Ammonium + Pyridoxal 5'-phosphate | cytosol | 1.4.3.5 | - | -
D-alanine transaminase | D-Alanine + Pyridoxal 5'-phosphate → Pyridoxamine 5'-phosphate + Pyruvate | cytosol | - | MBLCLPDI_00504 | -
1-deoxy-D-xylulose 5-phosphate synthase | Glyceraldehyde 3-phosphate + H+ + Pyruvate → CO2 + 1-deoxy-D-xylulose 5-phosphate | cytosol | 2.2.1.7 | (MBLCLPDI_01045) or (MBLCLPDI_01045) | -
1-deoxy-D-xylulose reductoisomerase | 1-deoxy-D-xylulose 5-phosphate + H+ + NADPH → 2-C-methyl-D-erythritol 4-phosphate + NADP+ | cytosol | 1.1.1.267 | - | -
2-C-methyl-D-erythritol 4-phosphate cytidylyltransferase | 2-C-methyl-D-erythritol 4-phosphate [cytosol] + CTP [cytosol] + H+ [cytosol] → 4-(cytidine 5'-diphospho)-2-C-methyl-D-erythritol [default] + Diphosphate [cytosol] | several | 2.7.7.60 | - | -
4 cytidine 5 diphospho 2 C methyl D erythritol kinase | 4-(cytidine 5'-diphospho)-2-C-methyl-D-erythritol [default] + ATP [cytosol] → 2-phospho-4-(cytidine 5'-diphospho)-2-C-methyl-D-erythritol [default] + ADP [cytosol] + H+ [cytosol] | several | 2.7.1.148 | (MBLCLPDI_00233) or (MBLCLPDI_00233) | -
2-C-methyl-D-erythritol 2,4-cyclodiphosphate synthase | 2-phospho-4-(cytidine 5'-diphospho)-2-C-methyl-D-erythritol [default] → 2-C-methyl-D-erythritol 2,4-cyclodiphosphate [cytosol] + CMP [cytosol] | several | 4.6.1.12 | - | -
Pyridoxal 5-phosphate phosphatase | H2O + Pyridoxal 5'-phosphate → Phosphate + Pyridoxal | cytosol | 3.1.3.74 | MBLCLPDI_00614 or MBLCLPDI_00986 | -
Pyridoxal kinase | ATP + Pyridoxal → ADP + H+ + Pyridoxal 5'-phosphate | cytosol | 2.7.1.35 | - | -
ISC [2Fe-2S] regeneration | [2Fe-1S] desulfurated iron-sulfur cluster + IscS with bound sulfur + IscU scaffold protein → 4 H+ + IscS sulfur acceptor protein + IscU with bound [2Fe-2S] cluster | cytosol | - | (MBLCLPDI_00552 and MBLCLPDI_00980) or (MBLCLPDI_00685 and MBLCLPDI_00980) | -
ISC [2Fe-2S] Synthesis II | FADH2 + 2 Fe2+ + 2 IscS with bound sulfur + IscU with bound [2Fe-2S] cluster → FAD + 6 H+ + 2 IscS sulfur acceptor protein + IscU with two bound [2Fe-2S] clusters | cytosol | - | (MBLCLPDI_00552 and MBLCLPDI_00980) or (MBLCLPDI_00685 and MBLCLPDI_00980) | -
ISC [4Fe-4S] Reduction | FADH2 + 2 H+ + IscU with two bound [2Fe-2S] clusters → FAD + IscU with bound [4Fe-4S] cluster | cytosol | - | MBLCLPDI_00980 or (MBLCLPDI_00552 and MBLCLPDI_00980) or (MBLCLPDI_00685 and MBLCLPDI_00980) | -
ISC [4Fe-4S] Transfer | 4 H+ + IscU with bound [4Fe-4S] cluster → [4Fe-4S] iron-sulfur cluster + IscU scaffold protein | cytosol | - | MBLCLPDI_00980 or (MBLCLPDI_00552 and MBLCLPDI_00980) or (MBLCLPDI_00685 and MBLCLPDI_00980) | -
Lipoate synthase | [4Fe-4S] iron-sulfur cluster + 2 S-Adenosyl-L-methionine + H+ + NAD+ + Octanoate (protein bound) → [2Fe-2S] iron-sulfur cluster + 2 5'-Deoxyadenosine + 2 Fe2+ + Lipoate (protein bound) + 2 L-Methionine + NADH | cytosol | - | - | -
Biotin synthase | [2Fe-2S] iron-sulfur cluster + S-Adenosyl-L-methionine + Dethiobiotin → [2Fe-1S] desulfurated iron-sulfur cluster + Biotin + 5'-Deoxyadenosine + H+ + L-Methionine | cytosol | - | - | -
SUF [2Fe-2S] regeneration | [2Fe-1S] desulfurated iron-sulfur cluster + ATP + H2O + SufBCD scaffold complex + SufSE with bound sulfur → ADP + 5 H+ + Phosphate + SufBCD with bound [2Fe-2S] cluster + SufSE sulfur acceptor complex | cytosol | - | MBLCLPDI_00977 or (MBLCLPDI_00977 and MBLCLPDI_00979) or (MBLCLPDI_00977 and MBLCLPDI_00981) or (MBLCLPDI_00977 and MBLCLPDI_00979 and MBLCLPDI_00981) | -
SUF [2Fe-2S] Synthesis II | ATP + FADH2 + 2 Fe2+ + H2O + SufBCD with bound [2Fe-2S] cluster + 2 SufSE with bound sulfur → ADP + FAD + 7 H+ + Phosphate + SufBCD with two bound [2Fe-2S] clusters + 2 SufSE sulfur acceptor complex | cytosol | - | MBLCLPDI_00977 or (MBLCLPDI_00977 and MBLCLPDI_00979) or (MBLCLPDI_00977 and MBLCLPDI_00981) or (MBLCLPDI_00977 and MBLCLPDI_00979 and MBLCLPDI_00981) | -
SUF [4Fe-4S] Reduction | FADH2 + 2 H+ + SufBCD with two bound [2Fe-2S] clusters → FAD + SufBCD with bound [4Fe-4S] cluster | cytosol | - | MBLCLPDI_00977 or (MBLCLPDI_00977 and MBLCLPDI_00981) | -
SUF [4Fe-4S] Transfer | 4 H+ + SufBCD with bound [4Fe-4S] cluster → [4Fe-4S] iron-sulfur cluster + SufBCD scaffold complex | cytosol | - | MBLCLPDI_00977 and MBLCLPDI_00981 | -
SUF Cysteine desulfuration | L-Cysteine + SufSE sulfur acceptor complex → L-Alanine + SufSE with bound sulfur | cytosol | - | MBLCLPDI_00979 | -
SUF [2Fe-2S] Transfer | 4 H+ + SufBCD with bound [2Fe-2S] cluster → [2Fe-2S] iron-sulfur cluster + SufBCD scaffold complex | cytosol | - | MBLCLPDI_00977 and MBLCLPDI_00981 | -
5'-deoxyadenosine nuclosidase | 5'-Deoxyadenosine + H2O → 5'-deoxyribose + Adenine | cytosol | - | MBLCLPDI_00684 | -
ISC [2Fe-2S] Transfer | 4 H+ + IscU with bound [2Fe-2S] cluster → [2Fe-2S] iron-sulfur cluster + IscU scaffold protein | cytosol | - | MBLCLPDI_00980 or (MBLCLPDI_00552 and MBLCLPDI_00980) or (MBLCLPDI_00685 and MBLCLPDI_00980) | -
Molybdopterin adenylyltransferase | ATP + H+ + Molybdopterin → Adenylated molybdopterin + Diphosphate | cytosol | 2.7.7.75 | MBLCLPDI_01105 | -
Bis-molybdenum cofactor synthase | Molybdenum cofactor + Adenylated molybdopterin → AMP + Bis-molybdenum cofactor + Cu2+ | cytosol | - | MBLCLPDI_01106 | -
Bis-molybdopterin guanine dinucleotide synthase (single GDP) | Bis-molybdenum cofactor + GTP + H+ → Bis-molybdopterin mono-guanine dinucleotide + Diphosphate | cytosol | - | MBLCLPDI_01107 | -
Bis-molybdopterin guanine dinucleotide synthase | Bis-molybdopterin mono-guanine dinucleotide + GTP + H+ → Bis-molybdopterin guanine dinucleotide + Diphosphate | cytosol | - | MBLCLPDI_01107 | -
1-hydroxy-2-methyl-2-(E)-butenyl 4-diphosphate reductase (dmpp) | 1-hydroxy-2-methyl-2-(E)-butenyl 4-diphosphate + H+ + NADH → Dimethylallyl diphosphate + H2O + NAD+ | cytosol | 1.17.1.2 | MBLCLPDI_00851 | -
Dimethylallyltranstransferase | Dimethylallyl diphosphate + Isopentenyl diphosphate → Geranyl diphosphate + Diphosphate | cytosol | 2.5.1.1 | (MBLCLPDI_01313) or (MBLCLPDI_01313) | -
Geranyltranstransferase | Geranyl diphosphate + Isopentenyl diphosphate → Farnesyl diphosphate + Diphosphate | cytosol | 2.5.1.10 | (MBLCLPDI_01313) or (MBLCLPDI_01313) | -
Octaprenyl pyrophosphate synthase | Farnesyl diphosphate + 5 Isopentenyl diphosphate → All-trans-Octaprenyl diphosphate + 5 Diphosphate | cytosol | 2.5.1.90 | - | -
1,4-dihydroxy-2-naphthoate octaprenyltransferase | 1,4-Dihydroxy-2-naphthoate + All-trans-Octaprenyl diphosphate → 2-Demethylmenaquinone 8 + CO2 + H+ + Diphosphate | cytosol | - | MBLCLPDI_01210 | -
S-adenosylmethione:2-demethylmenaquinone methyltransferase | 2-Demethylmenaquinone 8 + S-Adenosyl-L-methionine → S-Adenosyl-L-homocysteine + H+ + Menaquinone 8 | cytosol | - | MBLCLPDI_01207 | -
Isopentenyl-diphosphate D-isomerase | Isopentenyl diphosphate ⇌ Dimethylallyl diphosphate | cytosol | 5.3.3.2 | (MBLCLPDI_00999) or (MBLCLPDI_00999) | -
FAD reductase | FAD + H+ + NADH → FADH2 + NAD+ | cytosol | 1.5.1.36, 1.5.1.37, 1.5.1.45 | MBLCLPDI_01138 | -
Glutathione hydralase (periplasmic) | Reduced glutathione + H2O → Cys-Gly + L-Glutamate | periplasm | 3.4.19, 3.4.19.13 | - | -
GTP cyclohydrolase II (25drapp) | GTP + 3 H2O → 2,5-Diamino-6-(ribosylamino)-4-(3H)-pyrimidinone 5'-phosphate + Formate + 2 H+ + Diphosphate | cytosol | 3.5.4.25 | MBLCLPDI_00966 | -
Diaminohydroxyphosphoribosylaminopryrimidine deaminase (25drapp) | 2,5-Diamino-6-(ribosylamino)-4-(3H)-pyrimidinone 5'-phosphate + H2O + H+ → 5-Amino-6-(5'-phosphoribosylamino)uracil + Ammonium | cytosol | 3.5.4.26 | - | -
5-amino-6-(5-phosphoribosylamino)uracil reductase | 5-Amino-6-(5'-phosphoribosylamino)uracil + H+ + NADPH → 5-Amino-6-(5'-phosphoribitylamino)uracil + NADP+ | cytosol | 1.1.1.193 | (MBLCLPDI_00964) or (MBLCLPDI_00964) | -
Pyrimidine phosphatase | 5-Amino-6-(5'-phosphoribitylamino)uracil + H2O → 4-(1-D-Ribitylamino)-5-aminouracil + Phosphate | cytosol | 3.1.3.-, 3.1.3.104 | - | -
Isochorismate synthase | Chorismate ⇌ Isochorismate | cytosol | 5.4.4.2 | - | -
1-hydroxy-2-methyl-2-(E)-butenyl 4-diphosphate reductase (ipdp) | 1-hydroxy-2-methyl-2-(E)-butenyl 4-diphosphate + H+ + NADH → H2O + Isopentenyl diphosphate + NAD+ | cytosol | 1.17.1.2 | MBLCLPDI_00851 | -
3-methyl-2-oxobutanoate hydroxymethyltransferase | 3-Methyl-2-oxobutanoate + H2O + 5,10-Methylenetetrahydrofolate → 2-Dehydropantoate + 5,6,7,8-Tetrahydrofolate | cytosol | 2.1.2.11 | - | -
2-dehydropantoate 2-reductase | 2-Dehydropantoate + H+ + NADPH → NADP+ + (R)-Pantoate | cytosol | 1.1.1.169 | (MBLCLPDI_02031 or MBLCLPDI_02031) or (MBLCLPDI_00379) | -
Pantothenate synthase | Beta-Alanine + ATP + (R)-Pantoate → AMP + H+ + (R)-Pantothenate + Diphosphate | cytosol | 6.3.2.1 | - | -
Pantothenate kinase | ATP + (R)-Pantothenate → D-4'-Phosphopantothenate + ADP + H+ | cytosol | 2.7.1.33 | (MBLCLPDI_01775) or ((MBLCLPDI_01350 or MBLCLPDI_01775)) | -
Phosphopantothenate-cysteine ligase | D-4'-Phosphopantothenate + CTP + L-Cysteine → N-((R)-4-Phosphopantothenoyl)-L-cysteine + CMP + H+ + Diphosphate | cytosol | 6.3.2.5 | MBLCLPDI_01306 | -
Phosphopantothenoylcysteine decarboxylase | N-((R)-4-Phosphopantothenoyl)-L-cysteine + H+ → CO2 + Pantetheine 4'-phosphate | cytosol | 4.1.1.36 | (MBLCLPDI_01306) or (MBLCLPDI_01306) | -
Pantetheine-phosphate adenylyltransferase | ATP + H+ + Pantetheine 4'-phosphate ⇌ Dephospho-CoA + Diphosphate | cytosol | 2.7.7.3 | (MBLCLPDI_00723) or (MBLCLPDI_00723) | -
Dephospho-CoA kinase | ATP + Dephospho-CoA → ADP + CoA + H+ | cytosol | 2.7.1.24 | (MBLCLPDI_01380) or (MBLCLPDI_01380) | -
NAD diphosphatase | H2O + NAD+ → AMP + 2 H+ + NMN | cytosol | 3.6.1.22, 3.6.1.9 | MBLCLPDI_01596 | -
Nicotinamide-nucleotide adenylyltransferase | ATP + H+ + NMN → NAD+ + Diphosphate | cytosol | 2.7.7.1, 2.7.7.18 | (MBLCLPDI_01370) or (MBLCLPDI_01370) | -
Octanoate non-lipoylated apo domain ligase | ATP + H+ + Octanoate (n-C8:0) → AMP + Octanoate (protein bound) + Diphosphate | cytosol | - | MBLCLPDI_01833 | -
O-succinylbenzoate-CoA synthase | 2-Succinyl-6-hydroxy-2,4-cyclohexadiene-1-carboxylate → H2O + O-Succinylbenzoate | cytosol | 4.2.1.113 | - | -
O-succinylbenzoate-CoA ligase | ATP + CoA + O-Succinylbenzoate → AMP + Diphosphate + O-Succinylbenzoyl-CoA | cytosol | 6.2.1.26 | (MBLCLPDI_00974) or (MBLCLPDI_00974) | -
Naphthoate synthase | O-Succinylbenzoyl-CoA → CoA + 1,4-Dihydroxy-2-naphthoate | cytosol | 4.1.3.36 | (MBLCLPDI_00973) or (MBLCLPDI_00973) | -
Glutamyl tRNA synthetase | ATP + L-Glutamate + TRNA (Glu) → AMP + L-Glutamyl-tRNA(Glu) + H+ + Diphosphate | cytosol | 6.1.1, 6.1.1.17, 6.1.1.24 | MBLCLPDI_01336 | -
Glutamyl-tRNA reductase | L-Glutamyl-tRNA(Glu) + H+ + NADPH → L-Glutamate 1-semialdehyde + NADP+ + TRNA (Glu) | cytosol | 1.2.1.70 | MBLCLPDI_01859 | -
Glutamate-1-semialdehyde aminotransferase | L-Glutamate 1-semialdehyde ⇌ 5-Amino-4-oxopentanoate | cytosol | 5.4.3.8 | MBLCLPDI_01856 | -
Porphobilinogen synthase | 2 5-Amino-4-oxopentanoate → 2 H2O + H+ + Porphobilinogen | cytosol | 4.2.1.24 | MBLCLPDI_01857 | -
Hydroxymethylbilane synthase | H2O + 4 Porphobilinogen → Hydroxymethylbilane + 4 Ammonium | cytosol | 2.5.1.61, 4.3.1.8 | MBLCLPDI_01858 | -
Uroporphyrinogen-III synthase | Hydroxymethylbilane → H2O + Uroporphyrinogen III | cytosol | 4.2.1.75 | - | -

Genes: MBLCLPDI_01207, MBLCLPDI_00964, MBLCLPDI_00966, MBLCLPDI_01413, MBLCLPDI_00560, MBLCLPDI_01411, MBLCLPDI_01313, MBLCLPDI_01380, MBLCLPDI_02031, MBLCLPDI_00379, MBLCLPDI_01045, MBLCLPDI_00787, MBLCLPDI_01561, MBLCLPDI_01414, MBLCLPDI_00062, MBLCLPDI_00648, MBLCLPDI_00809, MBLCLPDI_01138, MBLCLPDI_01139, MBLCLPDI_00999, MBLCLPDI_00649, MBLCLPDI_00311, MBLCLPDI_01370, MBLCLPDI_00973, MBLCLPDI_01775, MBLCLPDI_01350, MBLCLPDI_01306, MBLCLPDI_00723, MBLCLPDI_00965, MBLCLPDI_00967, MBLCLPDI_00974, MBLCLPDI_01140, MBLCLPDI_00233, MBLCLPDI_00858, MBLCLPDI_01412, MBLCLPDI_01718, MBLCLPDI_00066, MBLCLPDI_01546, MBLCLPDI_01336, MBLCLPDI_01106, MBLCLPDI_00169, MBLCLPDI_01582, MBLCLPDI_01795, MBLCLPDI_00684, MBLCLPDI_00504, MBLCLPDI_01107, MBLCLPDI_01210, MBLCLPDI_00851, MBLCLPDI_00848, MBLCLPDI_01579, MBLCLPDI_00031, MBLCLPDI_01856, MBLCLPDI_01859, MBLCLPDI_00222, MBLCLPDI_01858, MBLCLPDI_01415, MBLCLPDI_00614, MBLCLPDI_00552, MBLCLPDI_00980, MBLCLPDI_00685, MBLCLPDI_01105, MBLCLPDI_01117, MBLCLPDI_01596, MBLCLPDI_01833, MBLCLPDI_01857, MBLCLPDI_00986, MBLCLPDI_00977, MBLCLPDI_00979, MBLCLPDI_00981